ecModel_batch (SysBioChalmers/EnzymeConstrained_humanModels): Omega-3 fatty acid metabolism (part 2 of 2)
Organism: Homo sapiens
274 reactions and 53 genes.

122. (arm) (arm_HMR_2543)
   H+ + NADPH + trans,cis,cis,cis-2,13,16,19-docosatetraenoyl-CoA => pmet_HMR_2543  (cytosol)
   Genes: TECR or TECRL

123. (No1) (HMR_2543No1)
   0.0016244 prot_Q9NZ01 [extracellular] + pmet_HMR_2543 [cytosol] => 13,16,19-docosatrienoyl-CoA [cytosol] + NADP+ [cytosol]
   Genes: TECR

124. (No2) (HMR_2543No2)
   0.0016244 prot_Q5HYJ1 [extracellular] + pmet_HMR_2543 [cytosol] => 13,16,19-docosatrienoyl-CoA [cytosol] + NADP+ [cytosol]
   Genes: TECRL

125. (No2) (HMR_2542No2)
   6.6138e-11 prot_Q9BW72 [extracellular] + pmet_HMR_2542 [cytosol] => H2O [cytosol] + trans,cis,cis,cis-2,13,16,19-docosatetraenoyl-CoA [cytosol]
   Genes: HIGD2A

126. (No3) (HMR_2542No3)
   6.6138e-11 prot_B0YJ81 [extracellular] + pmet_HMR_2542 [cytosol] => H2O [cytosol] + trans,cis,cis,cis-2,13,16,19-docosatetraenoyl-CoA [cytosol]
   Genes: HACD1

127. (No4) (HMR_2542No4)
   6.6138e-11 prot_Q5VWC8 [extracellular] + pmet_HMR_2542 [cytosol] => H2O [cytosol] + trans,cis,cis,cis-2,13,16,19-docosatetraenoyl-CoA [cytosol]
   Genes: HACD4

128. (No5) (HMR_2542No5)
   6.6138e-11 prot_Q6Y1H2 [extracellular] + pmet_HMR_2542 [cytosol] => H2O [cytosol] + trans,cis,cis,cis-2,13,16,19-docosatetraenoyl-CoA [cytosol]
   Genes: HACD2

129. (No2) (HMR_2540No2)
   0.00010288 prot_Q9BW60 [extracellular] + pmet_HMR_2540 [cytosol] => 3-oxo-docosa-13,16,19-all-cis-trienoyl-CoA [cytosol] + CO2 [cytosol] + CoA [cytosol]
   Genes: ELOVL1

130. (No3) (HMR_2540No3)
   0.00010288 prot_Q9GZR5 [extracellular] + pmet_HMR_2540 [cytosol] => 3-oxo-docosa-13,16,19-all-cis-trienoyl-CoA [cytosol] + CO2 [cytosol] + CoA [cytosol]
   Genes: ELOVL4

131. (No4) (HMR_2540No4)
   0.00010288 prot_Q9HB03 [extracellular] + pmet_HMR_2540 [cytosol] => 3-oxo-docosa-13,16,19-all-cis-trienoyl-CoA [cytosol] + CO2 [cytosol] + CoA [cytosol]
   Genes: ELOVL3

132. (No5) (HMR_2540No5)
   0.00010288 prot_A1L3X0 [extracellular] + pmet_HMR_2540 [cytosol] => 3-oxo-docosa-13,16,19-all-cis-trienoyl-CoA [cytosol] + CO2 [cytosol] + CoA [cytosol]
   Genes: ELOVL7

133. (No6) (HMR_2540No6)
   0.00010288 prot_Q9H5J4 [extracellular] + pmet_HMR_2540 [cytosol] => 3-oxo-docosa-13,16,19-all-cis-trienoyl-CoA [cytosol] + CO2 [cytosol] + CoA [cytosol]
   Genes: ELOVL6

134. (No7) (HMR_2540No7)
   0.00010288 prot_Q9NXB9 [extracellular] + pmet_HMR_2540 [cytosol] => 3-oxo-docosa-13,16,19-all-cis-trienoyl-CoA [cytosol] + CO2 [cytosol] + CoA [cytosol]
   Genes: ELOVL2

135. (No2) (HMR_2537No2)
   0.0016244 prot_Q5HYJ1 [extracellular] + pmet_HMR_2537 [cytosol] => (11Z,14Z,17Z)-eicosatrienoyl-CoA [cytosol] + NADP+ [cytosol]
   Genes: TECRL

136. (No2) (HMR_2535No2)
   6.6138e-11 prot_Q9BW72 [extracellular] + pmet_HMR_2535 [cytosol] => H2O [cytosol] + trans,cis,cis,cis-2,11,14,17-eicosatetraenoyl-CoA [cytosol]
   Genes: HIGD2A

137. (No3) (HMR_2535No3)
   6.6138e-11 prot_B0YJ81 [extracellular] + pmet_HMR_2535 [cytosol] => H2O [cytosol] + trans,cis,cis,cis-2,11,14,17-eicosatetraenoyl-CoA [cytosol]
   Genes: HACD1

138. (No4) (HMR_2535No4)
   6.6138e-11 prot_Q5VWC8 [extracellular] + pmet_HMR_2535 [cytosol] => H2O [cytosol] + trans,cis,cis,cis-2,11,14,17-eicosatetraenoyl-CoA [cytosol]
   Genes: HACD4

139. (No5) (HMR_2535No5)
   6.6138e-11 prot_Q6Y1H2 [extracellular] + pmet_HMR_2535 [cytosol] => H2O [cytosol] + trans,cis,cis,cis-2,11,14,17-eicosatetraenoyl-CoA [cytosol]
   Genes: HACD2

140. (No2) (HMR_2530No2)
   0.00010288 prot_Q9BW60 [extracellular] + pmet_HMR_2530 [cytosol] => 3-oxoeicosa-cis,cis,cis-11,14,17-trienoyl-CoA [cytosol] + CO2 [cytosol] + CoA [cytosol]
   Genes: ELOVL1

141. (No3) (HMR_2530No3)
   0.00010288 prot_Q9GZR5 [extracellular] + pmet_HMR_2530 [cytosol] => 3-oxoeicosa-cis,cis,cis-11,14,17-trienoyl-CoA [cytosol] + CO2 [cytosol] + CoA [cytosol]
   Genes: ELOVL4

142. (No4) (HMR_2530No4)
   0.00010288 prot_Q9HB03 [extracellular] + pmet_HMR_2530 [cytosol] => 3-oxoeicosa-cis,cis,cis-11,14,17-trienoyl-CoA [cytosol] + CO2 [cytosol] + CoA [cytosol]
   Genes: ELOVL3

143. (No5) (HMR_2530No5)
   0.00010288 prot_A1L3X0 [extracellular] + pmet_HMR_2530 [cytosol] => 3-oxoeicosa-cis,cis,cis-11,14,17-trienoyl-CoA [cytosol] + CO2 [cytosol] + CoA [cytosol]
   Genes: ELOVL7

144. (No6) (HMR_2530No6)
   0.00010288 prot_Q9H5J4 [extracellular] + pmet_HMR_2530 [cytosol] => 3-oxoeicosa-cis,cis,cis-11,14,17-trienoyl-CoA [cytosol] + CO2 [cytosol] + CoA [cytosol]
   Genes: ELOVL6

145. (No7) (HMR_2530No7)
   0.00010288 prot_Q9NXB9 [extracellular] + pmet_HMR_2530 [cytosol] => 3-oxoeicosa-cis,cis,cis-11,14,17-trienoyl-CoA [cytosol] + CO2 [cytosol] + CoA [cytosol]
   Genes: ELOVL2

146. (No1) (HMR_2544No1)
   EPA [cytosol] + O2 [cytosol] + 0.034722 prot_P09917 [extracellular] => 5(S)-HpEPE [cytosol]
   Genes: ALOX5

147. HMR_2549
   5(S)-HpEPE => H2O + leukotriene A5  (cytosol)

148. HMR_2550
   H2O + leukotriene A5 => 5,12-dihydroxy-(6E)-LTB5  (cytosol)

149. (reversible) (HMR_2549_REV)
   H2O + leukotriene A5 => 5(S)-HpEPE  (cytosol)

150. (reversible) (HMR_2545_REV)
   5(S)-HpEPE + 2 H+ => 5(S)-HEPE + H2O  (cytosol)

151. HMR_2545
   5(S)-HEPE + H2O => 5(S)-HpEPE + 2 H+  (cytosol)

152. (arm) (arm_HMR_2546)
   5(S)-HEPE + NADP+ => pmet_HMR_2546  (cytosol)
   Genes: DHRS4 or CBR1 or CBR3

153. (No1) (HMR_2546No1)
   pmet_HMR_2546 [cytosol] + 1.1431e-06 prot_Q9BTZ2 [extracellular] => 5-oxo-EPE [cytosol] + H+ [cytosol] + NADPH [cytosol]
   Genes: DHRS4

154. (reversible) (arm) (arm_HMR_2546_REV)
   5-oxo-EPE + H+ + NADPH => pmet_HMR_2546_REV  (cytosol)
   Genes: DHRS4 or CBR1 or CBR3

155. (reversible) (No1) (HMR_2546_REVNo1)
   1.5518e-06 prot_Q9BTZ2 [extracellular] + pmet_HMR_2546_REV [cytosol] => 5(S)-HEPE [cytosol] + NADP+ [cytosol]
   Genes: DHRS4

156. (reversible) (No2) (HMR_2546_REVNo2)
   1.5518e-06 prot_P16152 [extracellular] + pmet_HMR_2546_REV [cytosol] => 5(S)-HEPE [cytosol] + NADP+ [cytosol]
   Genes: CBR1

157. (reversible) (No3) (HMR_2546_REVNo3)
   1.5518e-06 prot_O75828 [extracellular] + pmet_HMR_2546_REV [cytosol] => 5(S)-HEPE [cytosol] + NADP+ [cytosol]
   Genes: CBR3

158. (No2) (HMR_2546No2)
   pmet_HMR_2546 [cytosol] + 1.1431e-06 prot_P16152 [extracellular] => 5-oxo-EPE [cytosol] + H+ [cytosol] + NADPH [cytosol]
   Genes: CBR1

159. (No3) (HMR_2546No3)
   pmet_HMR_2546 [cytosol] + 1.1431e-06 prot_O75828 [extracellular] => 5-oxo-EPE [cytosol] + H+ [cytosol] + NADPH [cytosol]
   Genes: CBR3

160. (No1) (HMR_2551No1)
   H2O [cytosol] + leukotriene A5 [cytosol] + 0.00013355 prot_P09960 [extracellular] => leukotriene B5 [cytosol]
   Genes: LTA4H

161. (arm) (arm_HMR_2553)
   H+ + leukotriene B5 + NADPH + O2 => pmet_HMR_2553  (cytosol)
   Genes: CYP4F11 or CYP4F22 or CYP4F2 or CYP4F8 or CYP4F3

162. (No1) (HMR_2553No1)
   0.0006065 prot_Q9HBI6 [extracellular] + pmet_HMR_2553 [cytosol] => 20-hydroxy-LTB5 [cytosol] + H2O [cytosol] + NADP+ [cytosol]
   Genes: CYP4F11

163. (No2) (HMR_2553No2)
   pmet_HMR_2553 [cytosol] + 0.00010808 prot_Q6NT55 [extracellular] => 20-hydroxy-LTB5 [cytosol] + H2O [cytosol] + NADP+ [cytosol]
   Genes: CYP4F22

164. (No3) (HMR_2553No3)
   pmet_HMR_2553 [cytosol] + 0.0006065 prot_P78329 [extracellular] => 20-hydroxy-LTB5 [cytosol] + H2O [cytosol] + NADP+ [cytosol]
   Genes: CYP4F2

165. (No4) (HMR_2553No4)
   2.1786e-05 prot_P98187 [extracellular] + pmet_HMR_2553 [cytosol] => 20-hydroxy-LTB5 [cytosol] + H2O [cytosol] + NADP+ [cytosol]
   Genes: CYP4F8

166. (No5) (HMR_2553No5)
   pmet_HMR_2553 [cytosol] + 9.1075e-06 prot_Q08477 [extracellular] => 20-hydroxy-LTB5 [cytosol] + H2O [cytosol] + NADP+ [cytosol]
   Genes: CYP4F3

167. (reversible) (No1) (HMR_2551_REVNo1)
   leukotriene B5 [cytosol] + 0.00013355 prot_P09960 [extracellular] => H2O [cytosol] + leukotriene A5 [cytosol]
   Genes: LTA4H

168. (No1) (HMR_2552No1)
   GSH [cytosol] + leukotriene A5 [cytosol] + 1.0684e-05 prot_Q16873 [extracellular] => leukotriene C5 [cytosol]
   Genes: LTC4S

169. (arm) (arm_HMR_2556)
   H2O + leukotriene C5 => pmet_HMR_2556  (cytosol)
   Genes: GGT5 or GGT1 or GGTLC2 or GGT7 or ENSG00000133475 or GGT6 or GGTLC3

170. (No1) (HMR_2556No1)
   2.4155e-07 prot_P36269 [extracellular] + pmet_HMR_2556 [cytosol] => glutamate [cytosol] + leukotriene D5 [cytosol]
   Genes: GGT5

171. (reversible) (arm) (arm_HMR_2556_REV)
   glutamate + leukotriene D5 => pmet_HMR_2556_REV  (cytosol)
   Genes: GGT5 or GGT1 or GGTLC2 or GGT7 or ENSG00000133475 or GGT6 or GGTLC3

172. (reversible) (No1) (HMR_2556_REVNo1)
   2.4155e-07 prot_P36269 [extracellular] + pmet_HMR_2556_REV [cytosol] => H2O [cytosol] + leukotriene C5 [cytosol]
   Genes: GGT5

173. (reversible) (No1) (HMR_2552_REVNo1)
   leukotriene C5 [cytosol] + 1.0684e-05 prot_Q16873 [extracellular] => GSH [cytosol] + leukotriene A5 [cytosol]
   Genes: LTC4S

174. (reversible) (No2) (HMR_2556_REVNo2)
   2.4155e-07 prot_P19440 [extracellular] + pmet_HMR_2556_REV [cytosol] => H2O [cytosol] + leukotriene C5 [cytosol]
   Genes: GGT1

175. (reversible) (No3) (HMR_2556_REVNo3)
   2.4155e-07 prot_Q14390 [extracellular] + pmet_HMR_2556_REV [cytosol] => H2O [cytosol] + leukotriene C5 [cytosol]
   Genes: GGTLC2

176. (reversible) (No4) (HMR_2556_REVNo4)
   2.4155e-07 prot_Q9UJ14 [extracellular] + pmet_HMR_2556_REV [cytosol] => H2O [cytosol] + leukotriene C5 [cytosol]
   Genes: GGT7

177. (reversible) (No5) (HMR_2556_REVNo5)
   2.4155e-07 prot_P36268 [extracellular] + pmet_HMR_2556_REV [cytosol] => H2O [cytosol] + leukotriene C5 [cytosol]
   Genes: ENSG00000133475

178. (reversible) (No6) (HMR_2556_REVNo6)
   2.4155e-07 prot_Q6P531 [extracellular] + pmet_HMR_2556_REV [cytosol] => H2O [cytosol] + leukotriene C5 [cytosol]
   Genes: GGT6

179. (reversible) (No7) (HMR_2556_REVNo7)
   2.4155e-07 prot_B5MD39 [extracellular] + pmet_HMR_2556_REV [cytosol] => H2O [cytosol] + leukotriene C5 [cytosol]
   Genes: GGTLC3

180. (No2) (HMR_2556No2)
   2.4155e-07 prot_P19440 [extracellular] + pmet_HMR_2556 [cytosol] => glutamate [cytosol] + leukotriene D5 [cytosol]
   Genes: GGT1

181. (No3) (HMR_2556No3)
   2.4155e-07 prot_Q14390 [extracellular] + pmet_HMR_2556 [cytosol] => glutamate [cytosol] + leukotriene D5 [cytosol]
   Genes: GGTLC2

182. (No4) (HMR_2556No4)
   2.4155e-07 prot_Q9UJ14 [extracellular] + pmet_HMR_2556 [cytosol] => glutamate [cytosol] + leukotriene D5 [cytosol]
   Genes: GGT7

183. (No5) (HMR_2556No5)
   2.4155e-07 prot_P36268 [extracellular] + pmet_HMR_2556 [cytosol] => glutamate [cytosol] + leukotriene D5 [cytosol]
   Genes: ENSG00000133475

184. (No6) (HMR_2556No6)
   2.4155e-07 prot_Q6P531 [extracellular] + pmet_HMR_2556 [cytosol] => glutamate [cytosol] + leukotriene D5 [cytosol]
   Genes: GGT6

185. (No7) (HMR_2556No7)
   2.4155e-07 prot_B5MD39 [extracellular] + pmet_HMR_2556 [cytosol] => glutamate [cytosol] + leukotriene D5 [cytosol]
   Genes: GGTLC3

186. (arm) (arm_HMR_2555)
   H+ + leukotriene B5 + NADPH + O2 => pmet_HMR_2555  (endoplasmic reticulum)
   Genes: CYP4F11 or CYP4F22 or CYP4F2 or CYP4F8 or CYP4F3

187. (No1) (HMR_2555No1)
   0.0006065 prot_Q9HBI6 [extracellular] + pmet_HMR_2555 [endoplasmic reticulum] => 20-hydroxy-LTB5 [endoplasmic reticulum] + H2O [endoplasmic reticulum] + NADP+ [endoplasmic reticulum]
   Genes: CYP4F11

188. (No2) (HMR_2555No2)
   0.00010808 prot_Q6NT55 [extracellular] + pmet_HMR_2555 [endoplasmic reticulum] => 20-hydroxy-LTB5 [endoplasmic reticulum] + H2O [endoplasmic reticulum] + NADP+ [endoplasmic reticulum]
   Genes: CYP4F22

189. (No3) (HMR_2555No3)
   0.0006065 prot_P78329 [extracellular] + pmet_HMR_2555 [endoplasmic reticulum] => 20-hydroxy-LTB5 [endoplasmic reticulum] + H2O [endoplasmic reticulum] + NADP+ [endoplasmic reticulum]
   Genes: CYP4F2

190. (No4) (HMR_2555No4)
   2.1786e-05 prot_P98187 [extracellular] + pmet_HMR_2555 [endoplasmic reticulum] => 20-hydroxy-LTB5 [endoplasmic reticulum] + H2O [endoplasmic reticulum] + NADP+ [endoplasmic reticulum]
   Genes: CYP4F8

191. (No5) (HMR_2555No5)
   9.1075e-06 prot_Q08477 [extracellular] + pmet_HMR_2555 [endoplasmic reticulum] => 20-hydroxy-LTB5 [endoplasmic reticulum] + H2O [endoplasmic reticulum] + NADP+ [endoplasmic reticulum]
   Genes: CYP4F3

192. (arm) (arm_HMR_2557)
   EPA + O2 => pmet_HMR_2557  (cytosol)
   Genes: PTGS2 or PTGS1

193. (No1) (HMR_2557No1)
   5.2659e-08 prot_P35354 [extracellular] + pmet_HMR_2557 [cytosol] => 15(R)-HpEPE [cytosol]
   Genes: PTGS2

194. HMR 2558 (HMR_2558)
   15(R)-HpEPE => 15(S)-HpEPE  (cytosol)

195. (reversible) (HMR_2559_REV)
   15(S)-HpEPE + 2 H+ => 15(S)-HEPE + H2O  (cytosol)

196. HMR_2559
   15(S)-HEPE + H2O => 15(S)-HpEPE + 2 H+  (cytosol)

197. (reversible) (HMR_2560_REV)
   15(R)-HpEPE + 2 H+ => 15(R)-HEPE + H2O  (cytosol)

198. HMR 2560 (HMR_2560)
   15(R)-HEPE + H2O => 15(R)-HpEPE + 2 H+  (cytosol)

199. (No1) (HMR_2561No1)
   15(R)-HEPE [cytosol] + O2 [cytosol] + 0.034722 prot_P09917 [extracellular] => 5(S),6(S)-epoxy-15(R)-HEPE [cytosol] + H2O [cytosol]
   Genes: ALOX5

200. (arm) (arm_HMR_2562)
   5(S),6(S)-epoxy-15(R)-HEPE + H2O => pmet_HMR_2562  (cytosol)
   Genes: EPHX2 or EPHX1

201. (No1) (HMR_2562No1)
   5.5556e-05 prot_P34913 [extracellular] + pmet_HMR_2562 [cytosol] => 15-epi-lipoxin B5 [cytosol]
   Genes: EPHX2

202. (No2) (HMR_2562No2)
   0.00020745 prot_P07099 [extracellular] + pmet_HMR_2562 [cytosol] => 15-epi-lipoxin B5 [cytosol]
   Genes: EPHX1

203. (arm) (arm_HMR_2563)
   5(S),6(S)-epoxy-15(R)-HEPE + H2O => pmet_HMR_2563  (cytosol)
   Genes: EPHX2 or EPHX1

204. (No1) (HMR_2563No1)
   5.5556e-05 prot_P34913 [extracellular] + pmet_HMR_2563 [cytosol] => 15-epi-lipoxin A5 [cytosol]
   Genes: EPHX2

205. (No2) (HMR_2563No2)
   0.00020745 prot_P07099 [extracellular] + pmet_HMR_2563 [cytosol] => 15-epi-lipoxin A5 [cytosol]
   Genes: EPHX1

206. (No2) (HMR_2557No2)
   5.2659e-08 prot_P23219 [extracellular] + pmet_HMR_2557 [cytosol] => 15(R)-HpEPE [cytosol]
   Genes: PTGS1

207. (No1) (HMR_2565No1)
   EPA [nucleus] + O2 [nucleus] + 0.034722 prot_P09917 [extracellular] => 5(S)-HpEPE [nucleus]
   Genes: ALOX5

208. (arm) (arm_HMR_2566)
   EPA + O2 => pmet_HMR_2566  (nucleus)
   Genes: PTGS2 or PTGS1

209. (No1) (HMR_2566No1)
   5.2659e-08 prot_P35354 [extracellular] + pmet_HMR_2566 [nucleus] => 15(R)-HpEPE [nucleus]
   Genes: PTGS2

210. (reversible) (HMR_2567_REV)
   15(R)-HpEPE + 2 H+ => 15(R)-HEPE + H2O  (nucleus)

211. HMR_2567
   15(R)-HEPE + H2O => 15(R)-HpEPE + 2 H+  (nucleus)

212. (No1) (HMR_2568No1)
   15(R)-HEPE [nucleus] + O2 [nucleus] + 0.034722 prot_P09917 [extracellular] => 5(S),6(S)-epoxy-15(R)-HEPE [nucleus] + H2O [nucleus]
   Genes: ALOX5

213. (No2) (HMR_2566No2)
   5.2659e-08 prot_P23219 [extracellular] + pmet_HMR_2566 [nucleus] => 15(R)-HpEPE [nucleus]
   Genes: PTGS1

214. (arm) (arm_HMR_2570)
   EPA + O2 => pmet_HMR_2570  (endoplasmic reticulum)
   Genes: PTGS2 or PTGS1

215. (No1) (HMR_2570No1)
   5.2659e-08 prot_P35354 [extracellular] + pmet_HMR_2570 [endoplasmic reticulum] => 15(R)-HpEPE [endoplasmic reticulum]
   Genes: PTGS2

216. (reversible) (HMR_2571_REV)
   15(R)-HpEPE + 2 H+ => 15(R)-HEPE + H2O  (endoplasmic reticulum)

217. HMR 2571 (HMR_2571)
   15(R)-HEPE + H2O => 15(R)-HpEPE + 2 H+  (endoplasmic reticulum)

218. (No1) (HMR_2572No1)
   15(R)-HEPE [endoplasmic reticulum] + O2 [endoplasmic reticulum] + 0.034722 prot_P09917 [extracellular] => 5(S),6(S)-epoxy-15(R)-HEPE [endoplasmic reticulum] + H2O [endoplasmic reticulum]
   Genes: ALOX5

219. (arm) (arm_HMR_2573)
   5(S),6(S)-epoxy-15(R)-HEPE + H2O => pmet_HMR_2573  (endoplasmic reticulum)
   Genes: EPHX2 or EPHX1

220. (No1) (HMR_2573No1)
   5.5556e-05 prot_P34913 [extracellular] + pmet_HMR_2573 [endoplasmic reticulum] => 15-epi-lipoxin A5 [endoplasmic reticulum]
   Genes: EPHX2

221. (No2) (HMR_2573No2)
   0.00020745 prot_P07099 [extracellular] + pmet_HMR_2573 [endoplasmic reticulum] => 15-epi-lipoxin A5 [endoplasmic reticulum]
   Genes: EPHX1

222. (arm) (arm_HMR_2574)
   5(S),6(S)-epoxy-15(R)-HEPE + H2O => pmet_HMR_2574  (endoplasmic reticulum)
   Genes: EPHX2 or EPHX1

223. (No1) (HMR_2574No1)
   5.5556e-05 prot_P34913 [extracellular] + pmet_HMR_2574 [endoplasmic reticulum] => 15-epi-lipoxin B5 [endoplasmic reticulum]
   Genes: EPHX2

224. (No2) (HMR_2574No2)
   0.00020745 prot_P07099 [extracellular] + pmet_HMR_2574 [endoplasmic reticulum] => 15-epi-lipoxin B5 [endoplasmic reticulum]
   Genes: EPHX1

225. (No2) (HMR_2570No2)
   5.2659e-08 prot_P23219 [extracellular] + pmet_HMR_2570 [endoplasmic reticulum] => 15(R)-HpEPE [endoplasmic reticulum]
   Genes: PTGS1

226. (arm) (arm_HMR_2576)
   EPA + O2 => pmet_HMR_2576  (peroxisome)
   Genes: PTGS2 or PTGS1

227. (No1) (HMR_2576No1)
   5.2659e-08 prot_P35354 [extracellular] + pmet_HMR_2576 [peroxisome] => 15(R)-HpEPE [peroxisome]
   Genes: PTGS2

228. (reversible) (HMR_2577_REV)
   15(R)-HpEPE + 2 H+ => 15(R)-HEPE + H2O  (peroxisome)

229. HMR_2577
   15(R)-HEPE + H2O => 15(R)-HpEPE + 2 H+  (peroxisome)

230. (No1) (HMR_2578No1)
   15(R)-HEPE [peroxisome] + O2 [peroxisome] + 0.034722 prot_P09917 [extracellular] => 5(S),6(S)-epoxy-15(R)-HEPE [peroxisome] + H2O [peroxisome]
   Genes: ALOX5

231. (arm) (arm_HMR_2579)
   5(S),6(S)-epoxy-15(R)-HEPE + H2O => pmet_HMR_2579  (peroxisome)
   Genes: EPHX2 or EPHX1

232. (No1) (HMR_2579No1)
   5.5556e-05 prot_P34913 [extracellular] + pmet_HMR_2579 [peroxisome] => 15-epi-lipoxin A5 [peroxisome]
   Genes: EPHX2

233. (No2) (HMR_2579No2)
   0.00020745 prot_P07099 [extracellular] + pmet_HMR_2579 [peroxisome] => 15-epi-lipoxin A5 [peroxisome]
   Genes: EPHX1

234. (arm) (arm_HMR_2580)
   5(S),6(S)-epoxy-15(R)-HEPE + H2O => pmet_HMR_2580  (peroxisome)
   Genes: EPHX2 or EPHX1

235. (No1) (HMR_2580No1)
   5.5556e-05 prot_P34913 [extracellular] + pmet_HMR_2580 [peroxisome] => 15-epi-lipoxin B5 [peroxisome]
   Genes: EPHX2

236. (No2) (HMR_2580No2)
   0.00020745 prot_P07099 [extracellular] + pmet_HMR_2580 [peroxisome] => 15-epi-lipoxin B5 [peroxisome]
   Genes: EPHX1

237. (No2) (HMR_2576No2)
   5.2659e-08 prot_P23219 [extracellular] + pmet_HMR_2576 [peroxisome] => 15(R)-HpEPE [peroxisome]
   Genes: PTGS1

238. (arm) (arm_HMR_2581)
   EPA + H+ + NADPH + 2 O2 => pmet_HMR_2581  (cytosol)
   Genes: PTGS2 or PTGS1 or TBCB

239. (No1) (HMR_2581No1)
   5.2659e-08 prot_P35354 [extracellular] + pmet_HMR_2581 [cytosol] => H2O [cytosol] + NADP+ [cytosol] + PGH3 [cytosol]
   Genes: PTGS2

240. (arm) (arm_HMR_2583)
   PGH3 => pmet_HMR_2583  (cytosol)
   Genes: PTGES3 or PTGES2 or PTGES

241. (No1) (HMR_2583No1)
   pmet_HMR_2583 [cytosol] + 3.7037e-06 prot_Q15185 [extracellular] => prostaglandin E3 [cytosol]
   Genes: PTGES3

242. (reversible) (arm) (arm_HMR_2583_REV)
   prostaglandin E3 => pmet_HMR_2583_REV  (cytosol)
   Genes: PTGES3 or PTGES2 or PTGES

243. (reversible) (No1) (HMR_2583_REVNo1)
   3.7037e-06 prot_Q15185 [extracellular] + pmet_HMR_2583_REV [cytosol] => PGH3 [cytosol]
   Genes: PTGES3

244. (reversible) (No2) (HMR_2583_REVNo2)
   3.7037e-06 prot_Q9H7Z7 [extracellular] + pmet_HMR_2583_REV [cytosol] => PGH3 [cytosol]
   Genes: PTGES2

245. (reversible) (No3) (HMR_2583_REVNo3)
   3.7037e-06 prot_O14684 [extracellular] + pmet_HMR_2583_REV [cytosol] => PGH3 [cytosol]
   Genes: PTGES

246. (No2) (HMR_2583No2)
   pmet_HMR_2583 [cytosol] + 3.7037e-06 prot_Q9H7Z7 [extracellular] => prostaglandin E3 [cytosol]
   Genes: PTGES2

247. (No3) (HMR_2583No3)
   pmet_HMR_2583 [cytosol] + 3.7037e-06 prot_O14684 [extracellular] => prostaglandin E3 [cytosol]
   Genes: PTGES

248. (No2) (HMR_2581No2)
   5.2659e-08 prot_P23219 [extracellular] + pmet_HMR_2581 [cytosol] => H2O [cytosol] + NADP+ [cytosol] + PGH3 [cytosol]
   Genes: PTGS1

249. (No3) (HMR_2581No3)
   pmet_HMR_2581 [cytosol] + 5.2659e-08 prot_Q99426 [extracellular] => H2O [cytosol] + NADP+ [cytosol] + PGH3 [cytosol]
   Genes: TBCB

250. (arm) (arm_HMR_2582)
   EPA + H+ + NADPH + 2 O2 => pmet_HMR_2582  (nucleus)
   Genes: PTGS2 or PTGS1 or TBCB

251. (No1) (HMR_2582No1)
   5.2659e-08 prot_P35354 [extracellular] + pmet_HMR_2582 [nucleus] => H2O [nucleus] + NADP+ [nucleus] + PGH3 [nucleus]
   Genes: PTGS2

252. (arm) (arm_HMR_2584)
   PGH3 => pmet_HMR_2584  (nucleus)
   Genes: PTGES3 or PTGES2 or PTGES

253. (No1) (HMR_2584No1)
   3.7037e-06 prot_Q15185 [extracellular] + pmet_HMR_2584 [nucleus] => prostaglandin E3 [nucleus]
   Genes: PTGES3

254. (reversible) (arm) (arm_HMR_2584_REV)
   prostaglandin E3 => pmet_HMR_2584_REV  (nucleus)
   Genes: PTGES3 or PTGES2 or PTGES

255. (reversible) (No1) (HMR_2584_REVNo1)
   3.7037e-06 prot_Q15185 [extracellular] + pmet_HMR_2584_REV [nucleus] => PGH3 [nucleus]
   Genes: PTGES3

256. (reversible) (No2) (HMR_2584_REVNo2)
   3.7037e-06 prot_Q9H7Z7 [extracellular] + pmet_HMR_2584_REV [nucleus] => PGH3 [nucleus]
   Genes: PTGES2

257. (reversible) (No3) (HMR_2584_REVNo3)
   3.7037e-06 prot_O14684 [extracellular] + pmet_HMR_2584_REV [nucleus] => PGH3 [nucleus]
   Genes: PTGES

258. (No2) (HMR_2584No2)
   3.7037e-06 prot_Q9H7Z7 [extracellular] + pmet_HMR_2584 [nucleus] => prostaglandin E3 [nucleus]
   Genes: PTGES2

259. (No3) (HMR_2584No3)
   3.7037e-06 prot_O14684 [extracellular] + pmet_HMR_2584 [nucleus] => prostaglandin E3 [nucleus]
   Genes: PTGES

260. (No2) (HMR_2582No2)
   5.2659e-08 prot_P23219 [extracellular] + pmet_HMR_2582 [nucleus] => H2O [nucleus] + NADP+ [nucleus] + PGH3 [nucleus]
   Genes: PTGS1

261. (No3) (HMR_2582No3)
   5.2659e-08 prot_Q99426 [extracellular] + pmet_HMR_2582 [nucleus] => H2O [nucleus] + NADP+ [nucleus] + PGH3 [nucleus]
   Genes: TBCB

262. (No1) (HMR_2586No1)
   (18R)-HEPE [cytosol] + O2 [cytosol] + 0.034722 prot_P09917 [extracellular] => 5,6-epoxy,(18R)-HEPE [cytosol] + H2O [cytosol]
   Genes: ALOX5

263. (reversible) (HMR_2587_REV)
   5,6-epoxy,(18R)-HEPE + H2O => 5,12,18R-TriHEPE  (cytosol)

264. HMR_2587
   5,12,18R-TriHEPE => 5,6-epoxy,(18R)-HEPE + H2O  (cytosol)

265. (reversible) (No1) (HMR_2588_REVNo1)
   5,6-epoxy,(18R)-HEPE [cytosol] + H2O [cytosol] + 0.034722 prot_P09917 [extracellular] => (18R)-hydroxy-(5Z,8Z,11Z,14Z,16E)-eicosapentaenoic acid [cytosol] + O2 [cytosol]
   Genes: ALOX5

266. (No1) (HMR_2588No1)
   (18R)-hydroxy-(5Z,8Z,11Z,14Z,16E)-eicosapentaenoic acid [cytosol] + O2 [cytosol] + 0.034722 prot_P09917 [extracellular] => 5,6-epoxy,(18R)-HEPE [cytosol] + H2O [cytosol]
   Genes: ALOX5

267. (arm) (arm_HMR_2548)
   5(S)-HEPE + NADP+ => pmet_HMR_2548  (peroxisome)
   Genes: DHRS4 or CBR1 or CBR3

268. (No1) (HMR_2548No1)
   1.1431e-06 prot_Q9BTZ2 [extracellular] + pmet_HMR_2548 [peroxisome] => 5-oxo-EPE [peroxisome] + H+ [peroxisome] + NADPH [peroxisome]
   Genes: DHRS4

269. (reversible) (arm) (arm_HMR_2548_REV)
   5-oxo-EPE + H+ + NADPH => pmet_HMR_2548_REV  (peroxisome)
   Genes: DHRS4 or CBR1 or CBR3

270. (reversible) (No1) (HMR_2548_REVNo1)
   1.5518e-06 prot_Q9BTZ2 [extracellular] + pmet_HMR_2548_REV [peroxisome] => 5(S)-HEPE [peroxisome] + NADP+ [peroxisome]
   Genes: DHRS4

271. (reversible) (No2) (HMR_2548_REVNo2)
   1.5518e-06 prot_P16152 [extracellular] + pmet_HMR_2548_REV [peroxisome] => 5(S)-HEPE [peroxisome] + NADP+ [peroxisome]
   Genes: CBR1

272. (reversible) (No3) (HMR_2548_REVNo3)
   1.5518e-06 prot_O75828 [extracellular] + pmet_HMR_2548_REV [peroxisome] => 5(S)-HEPE [peroxisome] + NADP+ [peroxisome]
   Genes: CBR3

273. (No2) (HMR_2548No2)
   1.1431e-06 prot_P16152 [extracellular] + pmet_HMR_2548 [peroxisome] => 5-oxo-EPE [peroxisome] + H+ [peroxisome] + NADPH [peroxisome]
   Genes: CBR1

274. (No3) (HMR_2548No3)
   1.1431e-06 prot_O75828 [extracellular] + pmet_HMR_2548 [peroxisome] => 5-oxo-EPE [peroxisome] + H+ [peroxisome] + NADPH [peroxisome]
   Genes: CBR3